Valine, leucine and isoleucine degradation - Pseudomonas protegens CHA0
KEGG pathway pprc00280
Organism: Pseudomonas protegens CHA0 (Prokaryotes > Bacteria > other Gammaproteobacteria > Pseudomonas)
The steps and any description are KEGG's general ones. This genome's genes are matched to them by orthology.
Class: Metabolism > Amino acid metabolism

Leucine degradation, leucine => acetoacetate + acetyl-CoA (module M00036, complete in this genome)
(1) L-Leucine <=> 4-Methyl-2-oxopentanoate. L-Leucine + 2-Oxoglutarate <=> 4-Methyl-2-oxopentanoate + L-Glutamate (R01090, EC 2.6.1.42). Catalysed by branched-chain amino acid aminotransferase: ilvE (PFLCHA0_c25930).
(2) 4-Methyl-2-oxopentanoate + Enzyme N6-(lipoyl)lysine => [Dihydrolipoyllysine-residue (2-methylpropanoyl)transferase] S-(3-methylbutanoyl)dihydrolipoyllysine. 4-Methyl-2-oxopentanoate + Thiamin diphosphate <=> 3-Methyl-1-hydroxybutyl-ThPP + CO2 (R07601, EC 1.2.4.4). Catalysed by 2-oxoisovalerate dehydrogenase E1 component subunit alpha: bkdA2 (PFLCHA0_c25970); 2-oxoisovalerate dehydrogenase E1 component subunit beta: bkdA1 (PFLCHA0_c25960). Then: 3-Methyl-1-hydroxybutyl-ThPP + Enzyme N6-(lipoyl)lysine <=> [Dihydrolipoyllysine-residue (2-methylpropanoyl)transferase] S-(3-methylbutanoyl)dihydrolipoyllysine + Thiamin diphosphate (R07602, EC 1.2.4.4). Catalysed by 2-oxoisovalerate dehydrogenase E1 component subunit alpha: bkdA2; 2-oxoisovalerate dehydrogenase E1 component subunit beta: bkdA1.
(3) [Dihydrolipoyllysine-residue (2-methylpropanoyl)transferase] S-(3-methylbutanoyl)dihydrolipoyllysine => 3-Methylbutanoyl-CoA + Enzyme N6-(dihydrolipoyl)lysine. 3-Methylbutanoyl-CoA + Enzyme N6-(dihydrolipoyl)lysine <=> CoA + [Dihydrolipoyllysine-residue (2-methylpropanoyl)transferase] S-(3-methylbutanoyl)dihydrolipoyllysine (R04097, EC 2.3.1.168). Catalysed by 2-oxoisovalerate dehydrogenase E2 component (dihydrolipoyl transacylase): bkdB (PFLCHA0_c25950).
(4) Enzyme N6-(dihydrolipoyl)lysine => Enzyme N6-(lipoyl)lysine. Enzyme N6-(dihydrolipoyl)lysine + NAD+ <=> Enzyme N6-(lipoyl)lysine + NADH + H+ (R07618, EC 1.8.1.4). Catalysed by dihydrolipoyl dehydrogenase: lpd (PFLCHA0_c02730), lpdG (PFLCHA0_c17580), lpdV (PFLCHA0_c25940).
(5) From the product of step 3: 3-Methylbutanoyl-CoA => 3-Methylcrotonyl-CoA. 3-Methylbutanoyl-CoA + FAD <=> 3-Methylcrotonyl-CoA + FADH2 (R04095, EC 1.3.8.4, 1.3.8.7). Catalysed by acyl-CoA dehydrogenase: mmgC2 (PFLCHA0_c19480), mmgC3 (PFLCHA0_c27150), acdA (PFLCHA0_c27730), bbsG (PFLCHA0_c39900); isovaleryl-CoA dehydrogenase: mmgC8 (PFLCHA0_c39950).
(6) 3-Methylcrotonyl-CoA => 3-Methylglutaconyl-CoA. ATP + 3-Methylcrotonyl-CoA + HCO3- <=> ADP + Orthophosphate + 3-Methylglutaconyl-CoA (R04138, EC 6.4.1.4). Catalysed by 3-methylcrotonyl-CoA carboxylase alpha subunit: accA2 (PFLCHA0_c39980); 3-methylcrotonyl-CoA carboxylase beta subunit: yngE1 (PFLCHA0_c39960).
(7) 3-Methylglutaconyl-CoA <=> (S)-3-Hydroxy-3-methylglutaryl-CoA. Reaction R02085. No gene is listed for this step.
(8) (S)-3-Hydroxy-3-methylglutaryl-CoA => Acetoacetate. (S)-3-Hydroxy-3-methylglutaryl-CoA <=> Acetyl-CoA + Acetoacetate (R01360, EC 4.1.3.4). Catalysed by hydroxymethylglutaryl-CoA lyase: mvaB (PFLCHA0_c39930).

Further reactions
* L-Leucine <=> 4-Methyl-2-oxopentanoate. L-Leucine + H2O + NAD+ <=> 4-Methyl-2-oxopentanoate + Ammonia + NADH + H+ (R01088, EC 1.4.1.9). Catalysed by leucine dehydrogenase: yqiT (PFLCHA0_c09910).
* 3-Methyl-2-oxobutanoic acid + Thiamin diphosphate => 2-Methyl-1-hydroxypropyl-ThPP. 3-Methyl-2-oxobutanoic acid + Thiamin diphosphate <=> 2-Methyl-1-hydroxypropyl-ThPP + CO2 (R07599, EC 1.2.4.4). Catalysed by 2-oxoisovalerate dehydrogenase E1 component subunit alpha: bkdA2; 2-oxoisovalerate dehydrogenase E1 component subunit beta: bkdA1.
* 2-Methyl-1-hydroxypropyl-ThPP + Enzyme N6-(lipoyl)lysine <=> [Dihydrolipoyllysine-residue (2-methylpropanoyl)transferase] S-(2-methylpropanoyl)dihydrolipoyllysine + Thiamin diphosphate (R07600, EC 1.2.4.4). Catalysed by 2-oxoisovalerate dehydrogenase E1 component subunit alpha: bkdA2; 2-oxoisovalerate dehydrogenase E1 component subunit beta: bkdA1.
* (S)-3-Methyl-2-oxopentanoic acid + Thiamin diphosphate => 2-Methyl-1-hydroxybutyl-ThPP. (S)-3-Methyl-2-oxopentanoic acid + Thiamin diphosphate <=> 2-Methyl-1-hydroxybutyl-ThPP + CO2 (R07603, EC 1.2.4.4). Catalysed by 2-oxoisovalerate dehydrogenase E1 component subunit alpha: bkdA2; 2-oxoisovalerate dehydrogenase E1 component subunit beta: bkdA1.
* Enzyme N6-(lipoyl)lysine + 2-Methyl-1-hydroxybutyl-ThPP => [Dihydrolipoyllysine-residue (2-methylpropanoyl)transferase] S-(2-methylbutanoyl)dihydrolipoyllysine + Thiamin diphosphate. 2-Methyl-1-hydroxybutyl-ThPP + Enzyme N6-(lipoyl)lysine <=> [Dihydrolipoyllysine-residue (2-methylpropanoyl)transferase] S-(2-methylbutanoyl)dihydrolipoyllysine + Thiamin diphosphate (R07604, EC 1.2.4.4). Catalysed by 2-oxoisovalerate dehydrogenase E1 component subunit alpha: bkdA2; 2-oxoisovalerate dehydrogenase E1 component subunit beta: bkdA1.
* [Dihydrolipoyllysine-residue (2-methylpropanoyl)transferase] S-(2-methylbutanoyl)dihydrolipoyllysine => (S)-2-Methylbutanoyl-CoA + Enzyme N6-(dihydrolipoyl)lysine. (S)-2-Methylbutanoyl-CoA + Enzyme N6-(dihydrolipoyl)lysine <=> CoA + [Dihydrolipoyllysine-residue (2-methylpropanoyl)transferase] S-(2-methylbutanoyl)dihydrolipoyllysine (R03174, EC 2.3.1.168). Catalysed by 2-oxoisovalerate dehydrogenase E2 component (dihydrolipoyl transacylase): bkdB.
* (S)-2-Methylbutanoyl-CoA => 2-Methylbut-2-enoyl-CoA. (S)-2-Methylbutanoyl-CoA + Acceptor <=> 2-Methylbut-2-enoyl-CoA + Reduced acceptor (R03172, EC 1.3.8.1, 1.3.8.7). Catalysed by butyryl-CoA dehydrogenase: mmgC6 (PFLCHA0_c30930); acyl-CoA dehydrogenase: mmgC2, mmgC3, acdA, bbsG.
* 2-Methylbut-2-enoyl-CoA => (2S,3S)-3-Hydroxy-2-methylbutanoyl-CoA. (2S,3S)-3-Hydroxy-2-methylbutanoyl-CoA <=> 2-Methylbut-2-enoyl-CoA + H2O (R04204, EC 4.2.1.17). Catalysed by enoyl-CoA hydratase: echA4 (PFLCHA0_c30920); 3-hydroxyacyl-CoA dehydrogenase / enoyl-CoA hydratase / 3-hydroxybutyryl-CoA epimerase: fadJ (PFLCHA0_c18730); 3-hydroxyacyl-CoA dehydrogenase / enoyl-CoA hydratase / 3-hydroxybutyryl-CoA epimerase / enoyl-CoA isomerase: fadB3 (PFLCHA0_c19940).
* (2S,3S)-3-Hydroxy-2-methylbutanoyl-CoA <=> 2-Methylacetoacetyl-CoA. (2S,3S)-3-Hydroxy-2-methylbutanoyl-CoA + NAD+ <=> 2-Methylacetoacetyl-CoA + NADH + H+ (R04203, EC 1.1.1.35). Catalysed by 3-hydroxyacyl-CoA dehydrogenase / enoyl-CoA hydratase / 3-hydroxybutyryl-CoA epimerase: fadJ; 3-hydroxyacyl-CoA dehydrogenase / enoyl-CoA hydratase / 3-hydroxybutyryl-CoA epimerase / enoyl-CoA isomerase: fadB3.
* 2-Methylacetoacetyl-CoA => Propanoyl-CoA + Acetyl-CoA. Propanoyl-CoA + Acetyl-CoA <=> CoA + 2-Methylacetoacetyl-CoA (R00927, EC 2.3.1.16). Catalysed by acetyl-CoA acyltransferase: fadA1 (PFLCHA0_c15170), fadA3 (PFLCHA0_c19950), fadA4 (PFLCHA0_c44020).
* Acetyl-CoA <=> Acetoacetyl-CoA. 2 Acetyl-CoA <=> CoA + Acetoacetyl-CoA (R00238, EC 2.3.1.16, 2.3.1.9). Catalysed by acetyl-CoA C-acetyltransferase: fadA1, fadI1 (PFLCHA0_c07150), fadA2 (PFLCHA0_c18720), atoB1 (PFLCHA0_c23860), fadI2 (PFLCHA0_c29880), thlA1 (PFLCHA0_c30940), thlA2 (PFLCHA0_c35160), PFLCHA0_c36850, atoB2 (PFLCHA0_c52550); acetyl-CoA acyltransferase: fadA1, fadA3, fadA4.
* [Dihydrolipoyllysine-residue (2-methylpropanoyl)transferase] S-(2-methylpropanoyl)dihydrolipoyllysine => 2-Methylpropanoyl-CoA + Enzyme N6-(dihydrolipoyl)lysine. 2-Methylpropanoyl-CoA + Enzyme N6-(dihydrolipoyl)lysine <=> CoA + [Dihydrolipoyllysine-residue (2-methylpropanoyl)transferase] S-(2-methylpropanoyl)dihydrolipoyllysine (R02662, EC 2.3.1.168). Catalysed by 2-oxoisovalerate dehydrogenase E2 component (dihydrolipoyl transacylase): bkdB.
* 2-Methylpropanoyl-CoA => 2-Methylprop-2-enoyl-CoA. 2-Methylpropanoyl-CoA + Acceptor <=> 2-Methylprop-2-enoyl-CoA + Reduced acceptor (R02661, EC 1.3.8.1, 1.3.8.7). Catalysed by butyryl-CoA dehydrogenase: mmgC6; acyl-CoA dehydrogenase: mmgC2, mmgC3, acdA, bbsG.
* 2-Methylprop-2-enoyl-CoA => (S)-3-Hydroxyisobutyryl-CoA. 2-Methylprop-2-enoyl-CoA + H2O <=> (S)-3-Hydroxyisobutyryl-CoA (R04224, EC 4.2.1.17). Catalysed by enoyl-CoA hydratase: echA4; 3-hydroxyacyl-CoA dehydrogenase / enoyl-CoA hydratase / 3-hydroxybutyryl-CoA epimerase: fadJ; 3-hydroxyacyl-CoA dehydrogenase / enoyl-CoA hydratase / 3-hydroxybutyryl-CoA epimerase / enoyl-CoA isomerase: fadB3.
* (S)-3-Hydroxyisobutyrate <=> (S)-Methylmalonate semialdehyde. (S)-3-Hydroxyisobutyrate + NAD+ <=> (S)-Methylmalonate semialdehyde + NADH + H+ (R05066, EC 1.1.1.31). Catalysed by 3-hydroxyisobutyrate dehydrogenase: mmsB (PFLCHA0_c07580), yfjR (PFLCHA0_c29730).
* (S)-Methylmalonate semialdehyde => Methylmalonate. (S)-Methylmalonate semialdehyde + NAD+ + H2O <=> Methylmalonate + NADH + H+ (R03869, EC 1.2.1.3). Catalysed by aldehyde dehydrogenase (NAD+): yfmT (PFLCHA0_c35090), puuC3 (PFLCHA0_c36890).
* 3-Methylcrotonyl-CoA <=> 3-Hydroxyisovaleryl-CoA. 3-Hydroxyisovaleryl-CoA <=> 3-Methylcrotonyl-CoA + H2O (R04137, EC 4.2.1.17). Catalysed by enoyl-CoA hydratase: echA4; 3-hydroxyacyl-CoA dehydrogenase / enoyl-CoA hydratase / 3-hydroxybutyryl-CoA epimerase: fadJ; 3-hydroxyacyl-CoA dehydrogenase / enoyl-CoA hydratase / 3-hydroxybutyryl-CoA epimerase / enoyl-CoA isomerase: fadB3.
* Acetoacetate <=> Acetoacetyl-CoA. Succinyl-CoA + Acetoacetate <=> Succinate + Acetoacetyl-CoA (R00410, EC 2.8.3.5). Catalysed by 3-oxoacid CoA-transferase subunit A: scoA (PFLCHA0_c23880); 3-oxoacid CoA-transferase subunit B: lpsJ (PFLCHA0_c23870).
* Acetoacetate => Acetoacetyl-CoA. ATP + Acetoacetate + CoA <=> AMP + Diphosphate + Acetoacetyl-CoA (R01357, EC 6.2.1.16). Catalysed by acetoacetyl-CoA synthetase: acsA2 (PFLCHA0_c36190).
* L-Valine <=> 3-Methyl-2-oxobutanoic acid. L-Valine + 2-Oxoglutarate <=> 3-Methyl-2-oxobutanoic acid + L-Glutamate (R01214, EC 2.6.1.42). Catalysed by branched-chain amino acid aminotransferase: ilvE.
* L-Valine <=> 3-Methyl-2-oxobutanoic acid. L-Valine + H2O + NAD+ <=> 3-Methyl-2-oxobutanoic acid + Ammonia + NADH + H+ (R01434, EC 1.4.1.9). Catalysed by leucine dehydrogenase: yqiT.
* 2-Methyl-3-oxopropanoate => Propanoyl-CoA. 2-Methyl-3-oxopropanoate + CoA + NAD+ <=> Propanoyl-CoA + CO2 + NADH + H+ (R00922, EC 1.2.1.27). Catalysed by malonate-semialdehyde dehydrogenase (acetylating) / methylmalonate-semialdehyde dehydrogenase: mmsA1 (PFLCHA0_c07450), mmsA2 (PFLCHA0_c07570).
* L-Isoleucine <=> (S)-3-Methyl-2-oxopentanoic acid. L-Isoleucine + 2-Oxoglutarate <=> (S)-3-Methyl-2-oxopentanoic acid + L-Glutamate (R02199, EC 2.6.1.42). Catalysed by branched-chain amino acid aminotransferase: ilvE.
* L-3-Aminoisobutanoate <=> (S)-Methylmalonate semialdehyde. L-Alanine + (S)-Methylmalonate semialdehyde <=> Pyruvate + L-3-Aminoisobutanoate (R04187, EC 2.6.1.18). Catalysed by beta-alanine--pyruvate transaminase: PFLCHA0_c07440.
* L-3-Aminoisobutanoate <=> (S)-Methylmalonate semialdehyde. L-3-Aminoisobutanoate + 2-Oxoglutarate <=> (S)-Methylmalonate semialdehyde + L-Glutamate (R04188, EC 2.6.1.22). Catalysed by 4-aminobutyrate aminotransferase / (S)-3-amino-2-methylpropionate transaminase / 5-aminovalerate transaminase: gabT2 (PFLCHA0_c48650).

Other genes on the map
* PFLCHA0_c39970: 3-hydroxypropionyl-coenzyme

Modules complete in this genome
* Leucine degradation, leucine => acetoacetate + acetyl-CoA (M00036)
